lipid A-core biosynthesis (E. coli K-12) in an organism or community that the file does not name
Subsystem of ecoli_k12-draft (kshitijtandon/fisabio-gapseq-workshop), a genome-scale metabolic model of an organism or community that the file does not name. It holds 3 reactions and 2 genes.

1. UDPglucose:lipopolysaccharide glucosyltransferase, EC 2.4.1.58
   UDP + D-Glucosyllipopolysaccharide -> UDP-glucose + LPS  (cytosol)
   Genes: NP_418083.1

2. RXN0-5120, EC 2.4.1.58
   UDP-glucose + heptosyl-heptosyl-kdo2-lipidA <-> UDP + Rc LPS  (cytosol)
   Genes: NP_418083.1

3. UDPglucose:arylamine N-D-glucosyltransferase, EC 2.4.1.73
   UDP + alpha-D-Glucosyllipopolysaccharide -> UDP-glucose + LPS  (cytosol)
   Genes: NP_418084.1

Genes: NP_418083.1, NP_418084.1